eciSM966 (ecModels, model): Pentose and glucuronate interconversions
Organism: an organism that the file does not name
18 reactions and 13 genes.

1. UTP:alpha-D-glucose-1-phosphate uridylyltransferase (No1) (r_0071No1)
   D-glucose 1-phosphate + H+ + UTP + 2.9728e-06 prot_W0TEV0 -> diphosphate + UDP-D-glucose  (cytoplasm)
   Genes: UGP1 [KLMA_60317]

2. L-Arabitol:NADP+ 1-oxidoreductase (arm) (arm_r_0076)
   H+ + L-arabinose + NADPH -> pmet_r_0076  (cytoplasm)
   Genes: ARA1 [KLMA_30577] or ARA2 [KLMA_40310]

3. L-Arabitol:NADP+ 1-oxidoreductase (No1) (r_0076No1)
   pmet_r_0076 + 2.23e-06 prot_W0T8D0 -> L-arabinitol + NADP(+)  (cytoplasm)
   Genes: ARA1 [KLMA_30577]

4. L-arabinitol:NAD+ 4-oxidoreductase (L-xylulose-forming) (r_0077), EC 1.1.1.12
   L-arabinitol + NAD -> H+ + L-xylulose + NADH  (cytoplasm)
   Genes: XYL2 [KLMA_70044]

5. L-arabinitol:NAD+ 4-oxidoreductase (L-xylulose-forming) (reversible) (r_0077_REV), EC 1.1.1.12
   H+ + L-xylulose + NADH -> L-arabinitol + NAD  (cytoplasm)
   Genes: XYL2 [KLMA_70044]

6. xylitol:NAD oxidoreductase (reversible) (r_0078_REV), EC 1.1.1.15
   H+ + L-xylulose + NADH -> NAD + xylitol  (cytoplasm)
   Genes: XYL2 [KLMA_70044]

7. Xylitol:NAD+ 2-oxidoreductase (D-xylulose-forming) (r_0074), EC 1.1.1.9
   NAD + xylitol -> D-xylulose + H+ + NADH  (cytoplasm)
   Genes: XYL2 [KLMA_70044]

8. Xylitol:NAD+ 2-oxidoreductase (D-xylulose-forming) (reversible) (r_0074_REV), EC 1.1.1.9
   D-xylulose + H+ + NADH -> NAD + xylitol  (cytoplasm)
   Genes: XYL2 [KLMA_70044]

9. xylitol:NAD oxidoreductase (r_0078), EC 1.1.1.15
   NAD + xylitol -> H+ + L-xylulose + NADH  (cytoplasm)
   Genes: XYL2 [KLMA_70044]

10. Xylitol:NADP+ oxidoreductase (No1) (r_0072No1)
   NADP(+) + xylitol + 1.0443e-06 prot_W0T4K1 -> D-xylose + H+ + NADPH  (cytoplasm)
   Genes: XYL1 [KLMA_10683]

11. Xylitol:NADP+ oxidoreductase (reversible) (No1) (r_0072_REVNo1)
   D-xylose + H+ + NADPH + 0.00098155 prot_W0T4K1 -> NADP(+) + xylitol  (cytoplasm)
   Genes: XYL1 [KLMA_10683]

12. 2,5-dioxopentanoate:NADP+ 5-oxidoreductase (r_0070), EC 1.2.1.3, 1.2.1.26
   2,5-dioxopentanoate + H2O + NADP(+) -> 2-oxoglutarate + 2 H+ + NADPH  (cytoplasm)
   Genes: ALD2 [KLMA_20673] or ALD4 [KLMA_50012] or ALD5 [KLMA_40404] or ALD6 [KLMA_10742] or aldA [KLMA_20672]

13. 2,5-dioxopentanoate:NADP+ 5-oxidoreductase (reversible) (r_0070_REV), EC 1.2.1.3, 1.2.1.26
   2-oxoglutarate + 2 H+ + NADPH -> 2,5-dioxopentanoate + H2O + NADP(+)  (cytoplasm)
   Genes: ALD2 [KLMA_20673] or ALD4 [KLMA_50012] or ALD5 [KLMA_40404] or ALD6 [KLMA_10742] or aldA [KLMA_20672]

14. ATP:D-xylulose 5-phosphotransferase (No1) (r_0073No1)
   ATP + D-xylulose + 0.00043403 prot_W0TFH3 -> ADP + D-xylulose 5-phosphate + H+  (cytoplasm)
   Genes: XKS1 [KLMA_80066]

15. L-Arabitol:NADP+ 1-oxidoreductase (No2) (r_0076No2)
   pmet_r_0076 + 2.23e-06 prot_W0TE16 -> L-arabinitol + NADP(+)  (cytoplasm)
   Genes: ARA2 [KLMA_40310]

16. Ribitol:NAD+ 2-oxidoreductase (No1) (r_0075No1)
   NAD + ribitol + 5.2609e-06 prot_W0TC15 -> D-ribulose + H+ + NADH  (cytoplasm)
   Genes: sdh [KLMA_50296]

17. ATP:D-xylulose 5-phosphotransferase (No1) (r_0079No1)
   ATP + D-ribulose + 4.9781e-06 prot_W0T944 -> ADP + D-ribulose 5-phosphate + H+  (cytoplasm)
   Genes: KLMA_40133

18. Ribitol:NAD+ 2-oxidoreductase (reversible) (No1) (r_0075_REVNo1)
   D-ribulose + H+ + NADH + 5.2609e-06 prot_W0TC15 -> NAD + ribitol  (cytoplasm)
   Genes: sdh [KLMA_50296]

Genes: ALD2, ALD4, ALD5, ALD6, aldA, XYL2, UGP1, XYL1, XKS1, sdh, ARA1, ARA2, KLMA_40133